AGORA2 Bacillus cereus VD148: Vitamin A metabolism
Organism: Bacillus cereus VD148
4 reactions and 11 genes.

reaction | equation | compartment | EC | gene rule | PMID
Retinol Dehydrogenase (All-Trans) | Nicotinamide adenine dinucleotide + All-trans-Retinol <=> proton + Nicotinamide adenine dinucleotide - reduced + All-trans-Retinal | cytosol | 1.1.1.1, 1.1.1.105 | WP_000438839.1 or WP_001215029.1 or IK3_RS14130 or WP_000645250.1 or WP_001158488.1 or WP_000643940.1 or IK3_RS05760 or IK3_RS16380 | -
Retinol Isomerase (11-Cis) | All-trans-Retinol <=> 11-cis-retinol | cytosol | 5.2.1.7 | WP_001231042.1 | -
Long-Chain-Alcohol O-Fatty-Acyltransferase | Palmitoyl-CoA (n-C16:0CoA) + 11-cis-retinol <=> 11-Cis-Retinyl-Palmitate + Coenzyme A | cytosol | 2.3.1.75, 2.3.1.76, 2.3.1.135 | WP_000067215.1 or IK3_RS00900 | -
Acyl-CoA:retinol O-acyltransferase | Acyl coenzyme A + All-trans-Retinol <=> Retinyl Ester + Coenzyme A + proton | cytosol | - | IK3_RS00900 or WP_000067215.1 | -

Genes: WP_000067215.1, IK3_RS00900, WP_000438839.1, WP_001215029.1, IK3_RS14130, WP_000645250.1, WP_001158488.1, WP_000643940.1, IK3_RS05760, IK3_RS16380, WP_001231042.1